Path2Models BMID000000142523: Alanine, aspartate and glutamate metabolism
Organism: Helicobacter pylori (strain F32)
22 reactions and 14 genes.
The model assigns no subsystems; reactions are grouped by the KEGG pathway of their KEGG reaction, so a group may be only a fragment of its pathway. Arrows are two-way because the pipeline did not curate directions.

1. N6-(1,2-dicarboxyethyl)AMP AMP-lyase (fumarate-forming), EC 4.3.2.2
   AMP + fumarate(2-) <-> N(6)-(1,2-dicarboxylatoethyl)-AMP(4-)  (intracellular)
   Genes: HPF32_1049

2. IMP:L-aspartate ligase (GDP-forming), EC 6.3.4.4
   H(+) + IMP(2-) + L-aspartate(1-) + GTP <-> 2 H(+) + GDP(2-) + N(6)-(1,2-dicarboxylatoethyl)-AMP(4-) + phosphate  (intracellular)
   Genes: HPF32_0264

3. hydrogen-carbonate:L-glutamine amido-ligase (ADP-forming, carbamate-phosphorylating), EC 6.3.5.5
   H2O + 2 ATP + L-glutamine zwitterion + bicarbonate <-> 2 H(+) + carbamoyl phosphate(2-) + 2 ADP + L-glutamate + phosphate  (intracellular)
   Genes: HPF32_0437 or HPF32_1166

4. carbamoyl-phosphate:L-aspartate carbamoyltransferase, EC 2.1.3.2
   H(+) + N-carbamoyl-L-aspartate(2-) + phosphate <-> carbamoyl phosphate(2-) + L-aspartate(1-)  (intracellular)
   Genes: HPF32_0943

5. L-Asparagine amidohydrolase, EC 3.5.1.1, 3.5.1.38, 3.5.5.4
   NH4(+) + L-aspartate(1-) <-> L-asparagine zwitterion + H2O  (intracellular)
   Genes: HPF32_0688

6. L-aspartate:ammonia ligase (AMP-forming), EC 6.3.1.1, 6.3.5.4
   H(+) + diphosphate(3-) + AMP + L-asparagine zwitterion <-> NH4(+) + ATP + L-aspartate(1-)  (intracellular)
   Genes: HPF32_0688

7. L-Aspartate:2-oxoglutarate aminotransferase, EC 2.6.1.1
   oxaloacetate + L-glutamate <-> 2-oxoglutarate + L-aspartate(1-)  (intracellular)
   Genes: HPF32_0648

8. L-Glutamate:NADP+ oxidoreductase (deaminating), EC 1.4.1.13, 1.4.1.2, 1.4.1.3, 1.4.1.4
   H2O + NADP(+) + L-glutamate <-> H(+) + NH4(+) + 2-oxoglutarate + NADPH  (intracellular)
   Genes: HPF32_0330 or HPF32_0648

9. L-glutamate:NAD+ oxidoreductase (deaminating), EC 1.4.1.2, 1.4.1.3, 1.4.1.4
   H2O + NAD(+) + L-glutamate <-> H(+) + NADH(2-) + NH4(+) + 2-oxoglutarate  (intracellular)
   Genes: HPF32_0330 or HPF32_0648

10. L-glutamate:NAD+ oxidoreductase (transaminating), EC 1.4.1.14
   H(+) + NADH(2-) + 2-oxoglutarate + L-glutamine zwitterion <-> NAD(+) + 2 L-glutamate  (intracellular)
   Genes: HPF32_0330 or HPF32_0648

11. L-Glutamate:ammonia ligase (ADP-forming), EC 6.3.1.2
   H(+) + L-glutamine zwitterion + ADP + phosphate <-> NH4(+) + ATP + L-glutamate  (intracellular)
   Genes: HPF32_0492

12. (S)-1-pyrroline-5-carboxylate:NAD+ oxidoreductase, EC 1.5.1.-, 1.5.1.12
   2 H2O + (S)-1-pyrroline-5-carboxylate + NAD(+) <-> H(+) + NADH(2-) + L-glutamate  (intracellular)
   Genes: HPF32_0062

13. (S)-1-pyrroline-5-carboxylate:NADP+ oxidoreductase, EC 1.5.1.12
   2 H2O + (S)-1-pyrroline-5-carboxylate + NADP(+) <-> H(+) + NADPH + L-glutamate  (intracellular)
   Genes: HPF32_0062

14. L-glutamine:D-fructose-6-phosphate isomerase (deaminating), EC 2.6.1.16
   L-glutamine zwitterion + beta-D-fructofuranose 6-phosphate(2-) <-> 2-ammonio-2-deoxy-D-glucopyranose 6-phosphate(1-) + L-glutamate  (intracellular)
   Genes: HPF32_1417 or HPF32_1189

15. L-Glutamine amidohydrolase, EC 1.4.1.13, 1.4.7.1, 3.5.1.2, 3.5.1.38, 4.3.3.6, 6.3.5.4, 6.3.5.5
   H2O + L-glutamine zwitterion <-> NH4(+) + L-glutamate  (intracellular)
   Genes: HPF32_0492

16. L-aspartate:L-glutamine amido-ligase (AMP-forming), EC 6.3.5.4
   H2O + ATP + L-glutamine zwitterion + L-aspartate(1-) <-> H(+) + diphosphate(3-) + AMP + L-asparagine zwitterion + L-glutamate  (intracellular)
   Genes: HPF32_0688

17. L-Glutamate:NADP+ oxidoreductase (transaminating), EC 1.4.1.13
   H(+) + 2-oxoglutarate + L-glutamine zwitterion + NADPH <-> NADP(+) + 2 L-glutamate  (intracellular)
   Genes: HPF32_0330 or HPF32_0648

18. L-Alanine:2-oxoglutarate aminotransferase, EC 2.6.1.2
   pyruvate + L-glutamate <-> 2-oxoglutarate + L-alanine zwitterion  (intracellular)
   Genes: HPF32_1426 or HPF32_0648

19. L-Alanine:NAD+ oxidoreductase (deaminating), EC 1.4.1.1
   H2O + L-alanine zwitterion + NAD(+) <-> H(+) + NADH(2-) + NH4(+) + pyruvate  (intracellular)
   Genes: HPF32_1426

20. L-Aspartate ammonia-lyase, EC 3.5.1.38, 4.3.1.1
   NH4(+) + fumarate(2-) <-> L-aspartate(1-)  (intracellular)
   Genes: HPF32_0670

21. L-alanine:oxaloacetate aminotransferase, EC 2.6.1.12
   pyruvate + L-aspartate(1-) <-> L-alanine zwitterion + oxaloacetate  (intracellular)
   Genes: HPF32_1426

22. L-Alanine:glyoxylate aminotransferase, EC 2.6.1.44
   pyruvate + glycine <-> L-alanine zwitterion + glyoxylate  (intracellular)
   Genes: HPF32_1426